# Metabolic pathways - Lysobacter arenosi (part 7 of 7)
KEGG pathway lare01100
Organism: Lysobacter arenosi (Prokaryotes > Bacteria > other Gammaproteobacteria > Lysobacter)
The steps and any description are KEGG's general ones. This genome's genes are matched to them by orthology.
Only part of this genome's gene assignments is listed here.

Further reactions:
* D-Tagatose 6-phosphate <=> D-Tagatose 1,6-bisphosphate. D-Tagatose 6-phosphate + ATP <=> D-Tagatose 1,6-bisphosphate + ADP (R03236, EC 2.7.1.11). Catalysed by ATP-dependent phosphofructokinase / diphosphate-dependent phosphofructokinase: HIV01_016945.
* myo-Inositol 4-phosphate <=> myo-Inositol. myo-Inositol 4-phosphate + H2O <=> myo-Inositol + Orthophosphate (R01186, EC 3.1.3.25). Catalysed by myo-inositol-1(or 4)-monophosphatase: HIV01_001295.
* N-Carbamoylputrescine <=> Putrescine. N-Carbamoylputrescine + H2O <=> Putrescine + CO2 + Ammonia (R01152, EC 3.5.1.53). Catalysed by N-carbamoylputrescine amidase: HIV01_005625.
* Putrescine <=> N-Acetylputrescine. Acetyl-CoA + Putrescine <=> CoA + N-Acetylputrescine (R01154, EC 2.3.1.57). Catalysed by diamine N-acetyltransferase: speG (HIV01_008130).
* 3,4-Dihydroxymandelaldehyde <=> 3,4-Dihydroxyphenylethyleneglycol. 3,4-Dihydroxyphenylethyleneglycol + NAD+ <=> 3,4-Dihydroxymandelaldehyde + NADH + H+ (R04880, EC 1.1.1.1). Catalysed by S-(hydroxymethyl)glutathione dehydrogenase / alcohol dehydrogenase: HIV01_015555; alcohol dehydrogenase, propanol-preferring: adhP.
* Creatinine <=> N-Methylhydantoin. Creatinine + H2O <=> N-Methylhydantoin + Ammonia (R02922, EC 3.5.4.21). Catalysed by cytosine/creatinine deaminase: HIV01_011835.
* L-Glutamate 5-semialdehyde <=> L-Glutamate. L-Glutamate 5-semialdehyde + NAD+ + H2O <=> L-Glutamate + NADH + H+ (R00245, EC 1.2.1.88). Catalysed by 1-pyrroline-5-carboxylate dehydrogenase: HIV01_016390; RHH-type transcriptional regulator, proline utilization regulon repressor / proline dehydrogenase / delta 1-pyrroline-5-carboxylate dehydrogenase: putA.
* 3'-Phosphoadenylyl sulfate <=> Adenylyl sulfate. 3'-Phosphoadenylyl sulfate + H2O <=> Adenylyl sulfate + Orthophosphate (R00508, EC 3.1.3.7). Catalysed by 3'(2'), 5'-bisphosphate nucleotidase: cysQ (HIV01_009315).
* Lactose <=> alpha-D-Glucose + D-Galactose. Lactose + H2O <=> alpha-D-Glucose + D-Galactose (R01678, EC 3.2.1.23). Catalysed by beta-galactosidase: HIV01_011035.
* sn-Glycerol 3-phosphate <=> Glycerone phosphate. sn-Glycerol 3-phosphate + NAD+ <=> Glycerone phosphate + NADH + H+ (R00842, EC 1.1.1.94). Catalysed by glycerol-3-phosphate dehydrogenase (NAD(P)+): HIV01_014585.
* sn-Glycerol 3-phosphate <=> Glycerone phosphate. sn-Glycerol 3-phosphate + NADP+ <=> Glycerone phosphate + NADPH + H+ (R00844, EC 1.1.1.94). Catalysed by glycerol-3-phosphate dehydrogenase (NAD(P)+): HIV01_014585.
* 1-Organyl-2-lyso-sn-glycero-3-phosphocholine <=> 1-Radyl-2-acyl-sn-glycero-3-phosphocholine. 1-Radyl-2-acyl-sn-glycero-3-phosphocholine + H2O <=> 1-Organyl-2-lyso-sn-glycero-3-phosphocholine + Carboxylate (R07387, EC 3.1.1.4). Catalysed by phospholipase A1/A2: HIV01_006245.
* 1,2-Diacyl-sn-glycerol <=> Phosphatidate. ATP + 1,2-Diacyl-sn-glycerol <=> ADP + Phosphatidate (R02240, EC 2.7.1.107). Catalysed by diacylglycerol kinase (ATP): HIV01_009255.
* 1,2-Diacyl-sn-glycerol <=> 1,2-Diacyl-3-alpha-D-glucosyl-sn-glycerol. UDP-glucose + 1,2-Diacyl-sn-glycerol <=> UDP + 1,2-Diacyl-3-alpha-D-glucosyl-sn-glycerol (R10850, EC 2.4.1.337). Catalysed by 1,2-diacylglycerol 3-alpha-glucosyltransferase: HIV01_006550.
* N-Acetyl-D-glucosamine 6-phosphate <=> D-Glucosamine 6-phosphate. N-Acetyl-D-glucosamine 6-phosphate + H2O <=> D-Glucosamine 6-phosphate + Acetate (R02059, EC 3.5.1.25). Catalysed by N-acetylglucosamine-6-phosphate deacetylase: nagA (HIV01_014225).
* 3-(Methylthio)propanoate <=> 1,2-Dihydroxy-5-(methylthio)pent-1-en-3-one. 1,2-Dihydroxy-5-(methylthio)pent-1-en-3-one + Oxygen <=> 3-(Methylthio)propanoate + Formate + CO (R07363, EC 1.13.11.53). Catalysed by 1,2-dihydroxy-3-keto-5-methylthiopentene dioxygenase: HIV01_002620.
* Phytic acid <=> D-myo-Inositol 1,2,4,5,6-pentakisphosphate. Phytic acid + H2O <=> D-myo-Inositol 1,2,4,5,6-pentakisphosphate + Orthophosphate (R03371, EC 3.1.3.8). Catalysed by 3-phytase: HIV01_001255, HIV01_017990.
* Globotriaosylceramide <=> Globoside. H2O + Globoside <=> N-Acetyl-D-galactosamine + Globotriaosylceramide (R05963, EC 3.2.1.52). Catalysed by hexosaminidase: HIV01_014295.
* GM3 <=> GM2. GM2 + H2O <=> GM3 + N-Acetyl-D-galactosamine (R06004, EC 3.2.1.52). Catalysed by hexosaminidase: HIV01_014295.
* Pectate <=> 4-(4-Deoxy-alpha-D-gluc-4-enuronosyl)-D-galacturonate. Pectate <=> 4-(4-Deoxy-alpha-D-gluc-4-enuronosyl)-D-galacturonate + Pectate (R02361, EC 4.2.2.2). Catalysed by pectate lyase: HIV01_012035.
* 5-Dehydro-4-deoxy-D-glucuronate <=> (4S)-4,6-Dihydroxy-2,5-dioxohexanoate (R04383, EC 5.3.1.17). Catalysed by 4-deoxy-L-threo-5-hexosulose-uronate ketol-isomerase: kduI (HIV01_012085).
* CDP-diacylglycerol <=> Phosphatidylglycerophosphate. CDP-diacylglycerol + sn-Glycerol 3-phosphate <=> CMP + Phosphatidylglycerophosphate (R01801, EC 2.7.8.5). Catalysed by CDP-diacylglycerol---glycerol-3-phosphate 3-phosphatidyltransferase: pgsA (HIV01_006085).
* Cardiolipin <=> Phosphatidylglycerol. 2 Phosphatidylglycerol <=> Cardiolipin + Glycerol (R07390, EC 2.7.8.-). Catalysed by cardiolipin synthase A/B: HIV01_011365, cls (HIV01_013090).
* Cardiolipin <=> Phosphatidylglycerol. Phosphatidylglycerol + Phosphatidylethanolamine <=> Cardiolipin + Ethanolamine (R11062, EC 2.7.8.-). Catalysed by cardiolipin synthase C: HIV01_001570, HIV01_010975, HIV01_011215.
* D-Glucose 6-phosphate <=> D-Glucose. ATP + D-Glucose <=> ADP + D-Glucose 6-phosphate (R00299, EC 2.7.1.2). Catalysed by glucokinase: glk, HIV01_014285, HIV01_017190.
* D-Glucose 6-phosphate <=> D-Fructose 6-phosphate (R00771, EC 5.3.1.9). Catalysed by glucose-6-phosphate isomerase: pgi.
* Lactosylceramide <=> Glucosylceramide. Lactosylceramide + H2O <=> Glucosylceramide + D-Galactose (R03355, EC 3.2.1.23). Catalysed by beta-galactosidase: HIV01_011035.
* Lactosylceramide sulfate <=> Gangliotriaosylceramide-II3 sulfate. Gangliotriaosylceramide-II3 sulfate + H2O <=> Lactosylceramide sulfate + N-Acetyl-D-galactosamine (R12963, EC 3.2.1.52). Catalysed by hexosaminidase: HIV01_014295.
* Glutathione <=> Cys-Gly. Glutathione + H2O <=> Cys-Gly + L-Glutamate (R00494, EC 3.4.19.13). Catalysed by gamma-glutamyltranspeptidase / glutathione hydrolase: ggt (HIV01_001225), ggt (HIV01_014310).
* Cys-Gly <=> Glycine + L-Cysteine. Cys-Gly + H2O <=> L-Cysteine + Glycine (R00899, EC 3.4.11.1). Catalysed by leucyl aminopeptidase: HIV01_010180, HIV01_011685.
* Glutathione <=> (5-L-Glutamyl)-L-amino acid. Glutathione + L-Amino acid <=> Cys-Gly + (5-L-Glutamyl)-L-amino acid (R01262, EC 2.3.2.2). Catalysed by gamma-glutamyltranspeptidase / glutathione hydrolase: ggt.
* Glutathione <=> R-S-Glutathione. RX + Glutathione <=> Halide + R-S-Glutathione (R03522, EC 2.5.1.18). Catalysed by glutathione S-transferase: HIV01_006190, HIV01_006375, HIV01_006710, HIV01_007020, HIV01_008600, HIV01_011220, HIV01_014185.
* R-S-Glutathione <=> R-S-Cysteinylglycine. R-S-Glutathione + H2O <=> R-S-Cysteinylglycine + L-Glutamate (R03916, EC 2.3.2.2). Catalysed by gamma-glutamyltranspeptidase / glutathione hydrolase: ggt.
* R-S-Cysteinylglycine <=> S-Substituted L-cysteine. R-S-Cysteinylglycine + H2O <=> S-Substituted L-cysteine + Glycine (R04951, EC 3.4.11.1). Catalysed by leucyl aminopeptidase: HIV01_010180, HIV01_011685.
* Glutathione disulfide <=> Glutathione. 2 Glutathione + NADP+ <=> Glutathione disulfide + NADPH + H+ (R00115, EC 1.8.1.7). Catalysed by glutathione reductase (NADPH): gorA (HIV01_008010).
* Glutathione disulfide <=> Glutathione. Hydrogen peroxide + 2 Glutathione <=> Glutathione disulfide + 2 H2O (R00274, EC 1.11.1.9). Catalysed by glutathione peroxidase: HIV01_003905, HIV01_006290.
* Glutathione disulfide <=> Glutathione. 2 Glutathione + ROOH <=> Glutathione disulfide + H2O + ROH (R12578, EC 1.11.1.27). Catalysed by glutaredoxin/glutathione-dependent peroxiredoxin: HIV01_003805.
* Nitroalkane <=> Nitrite. Ethylnitronate + Oxygen + Reduced FMN <=> Acetaldehyde + Nitrite + FMN + H2O (R00025, EC 1.13.12.16). Catalysed by nitronate monooxygenase: HIV01_000580.
* Peptide <=> L-Proline. Peptide + H2O <=> L-Proline + Peptide (R00135, EC 3.4.11.5). Catalysed by proline iminopeptidase: pip (HIV01_009100), pip (HIV01_017490).
* 4-Hydroxy-2-oxoglutarate <=> Glyoxylate. 4-Hydroxy-2-oxoglutarate <=> Pyruvate + Glyoxylate (R00470, EC 4.1.3.42). Catalysed by 2-dehydro-3-deoxyphosphogluconate aldolase / (4S)-4-hydroxy-2-oxoglutarate aldolase: eda.
* L-Asparagine <=> L-Aspartate. L-Asparagine + H2O <=> L-Aspartate + Ammonia (R00485, EC 3.5.1.1). Catalysed by L-asparaginase: HIV01_008985; L-asparaginase / beta-aspartyl-peptidase: HIV01_009265.
* Nitrile <=> Ammonia. Nitrile + 2 H2O <=> Carboxylate + Ammonia (R00540, EC 3.5.5.1). Catalysed by nitrilase: HIV01_001050.
* L-Asparagine <=> L-Aspartate. ATP + L-Aspartate + L-Glutamine + H2O <=> AMP + Diphosphate + L-Asparagine + L-Glutamate (R00578, EC 6.3.5.4). Catalysed by asparagine synthase (glutamine-hydrolysing): asnB (HIV01_006180), asnB (HIV01_007395).
* ITP <=> IMP. ITP + H2O <=> IMP + Diphosphate (R00720, EC 3.6.1.66). Catalysed by XTP/dITP diphosphohydrolase: rdgB; nucleoside triphosphate diphosphatase: mazG.
* ITP <=> IDP. ATP + IDP <=> ADP + ITP (R00722, EC 2.7.4.6). Catalysed by nucleoside-diphosphate kinase: ndk.
* Ethanol <=> Acetaldehyde. Ethanol + NADP+ <=> Acetaldehyde + NADPH + H+ (R00746, EC 1.1.1.2). Catalysed by alcohol/geraniol dehydrogenase (NADP+): HIV01_014660; alcohol dehydrogenase (NADP+): HIV01_016025.
* Ethanol <=> Acetaldehyde. Ethanol + NAD+ <=> Acetaldehyde + NADH + H+ (R00754, EC 1.1.1.1). Catalysed by S-(hydroxymethyl)glutathione dehydrogenase / alcohol dehydrogenase: HIV01_015555; alcohol dehydrogenase, propanol-preferring: adhP.
* D-Ribose <=> D-Ribose 5-phosphate. ATP + D-Ribose <=> ADP + D-Ribose 5-phosphate (R01051, EC 2.7.1.15). Catalysed by ribokinase: HIV01_017680.
* ADP-ribose <=> D-Ribose 5-phosphate. ADP-ribose + H2O <=> AMP + D-Ribose 5-phosphate (R01054, EC 3.6.1.13, 3.6.1.-). Catalysed by ADP-ribose diphosphatase: HIV01_009090; ADP compounds hydrolase: nudE (HIV01_009320).
* 2-Oxosuccinamate <=> Oxaloacetate. 2-Oxosuccinamate + H2O <=> Oxaloacetate + Ammonia (R00348, EC 3.5.1.3). Catalysed by omega-amidase: HIV01_003595.
* Acyl-[acyl-carrier protein] <=> trans-2,3-Dehydroacyl-[acyl-carrier protein]. Acyl-[acyl-carrier protein] + NADP+ <=> trans-2,3-Dehydroacyl-[acyl-carrier protein] + NADPH + H+ (R01404, EC 1.3.1.10). Catalysed by enoyl-[acyl-carrier protein] reductase I: HIV01_001805.
* 5-Methylcytosine <=> Thymine. 5-Methylcytosine + H2O <=> Thymine + Ammonia (R01411, EC 3.5.4.1). Catalysed by cytosine/creatinine deaminase: HIV01_011835.
* 1,4-beta-D-Xylan <=> D-Xylose. D-Xylose + 1,4-beta-D-Xylan <=> 1,4-beta-D-Xylan + H2O (R01433, EC 3.2.1.37). Catalysed by xylan 1,4-beta-xylosidase: HIV01_011055.
* D-Xylose <=> D-Xylulose (R01432, EC 5.3.1.5). Catalysed by xylose isomerase: xylA.
* Cob(I)alamin <=> Cobamide coenzyme. ATP + Cob(I)alamin <=> Triphosphate + Cobamide coenzyme (R01492, EC 2.5.1.17). Catalysed by cob(I)alamin adenosyltransferase: HIV01_009180.
* Deoxycytidine <=> dCMP. dCMP + H2O <=> Deoxycytidine + Orthophosphate (R01664, EC 3.1.3.5). Catalysed by 5'-nucleotidase: HIV01_003970; 5'/3'-nucleotidase: surE.
* Pyridoxal <=> Pyridoxamine. Pyridoxamine + H2O + Oxygen <=> Pyridoxal + Ammonia + Hydrogen peroxide (R01710, EC 1.4.3.5). Catalysed by pyridoxamine 5'-phosphate oxidase: pdxH.
* Pyridoxal <=> Pyridoxine. Pyridoxine + Oxygen <=> Pyridoxal + Hydrogen peroxide (R01711, EC 1.4.3.5). Catalysed by pyridoxamine 5'-phosphate oxidase: pdxH.
* (R)-S-Lactoylglutathione <=> (R)-Lactate. (R)-S-Lactoylglutathione + H2O <=> Glutathione + (R)-Lactate (R01736, EC 3.1.2.6). Catalysed by hydroxyacylglutathione hydrolase: gloB (HIV01_001815).
* 2-Keto-D-gluconic acid <=> D-Gluconic acid. D-Gluconic acid + NADP+ <=> 2-Keto-D-gluconic acid + NADPH + H+ (R01739, EC 1.1.1.215). Catalysed by glyoxylate/hydroxypyruvate/2-ketogluconate reductase: HIV01_003090.
* O-Acetyl-L-homoserine <=> L-Homoserine. Acetyl-CoA + L-Homoserine <=> CoA + O-Acetyl-L-homoserine (R01776, EC 2.3.1.31). Catalysed by homoserine O-acetyltransferase/O-succinyltransferase: HIV01_003535, HIV01_017995.
* O-Acetyl-L-homoserine <=> L-Homocysteine. O-Acetyl-L-homoserine + Thiosulfate + Thioredoxin + H+ <=> L-Homocysteine + Sulfite + Thioredoxin disulfide + Acetate (R02026). Catalysed by cystathionine gamma-synthase: HIV01_018000.
* Arachidonate <=> Phosphatidylcholine. Phosphatidylcholine + H2O <=> 1-Acyl-sn-glycero-3-phosphocholine + Arachidonate (R01317, EC 3.1.1.4). Catalysed by phospholipase A1/A2: HIV01_006245.
* Nicotinamide-beta-riboside <=> Nicotinamide D-ribonucleotide. Nicotinamide D-ribonucleotide + H2O <=> Nicotinamide-beta-riboside + Orthophosphate (R02323, EC 3.1.3.5). Catalysed by 5'-nucleotidase: HIV01_003970; 5'/3'-nucleotidase: surE.
* Nicotinamide D-ribonucleotide <=> NAD+. NAD+ + H2O <=> AMP + Nicotinamide D-ribonucleotide (R00103, EC 3.6.1.9). Catalysed by nucleoside triphosphate diphosphatase: mazG.
* Nicotinamide D-ribonucleotide <=> NAD+. ATP + Nicotinamide D-ribonucleotide <=> Diphosphate + NAD+ (R00137, EC 2.7.7.18). Catalysed by nicotinate-nucleotide adenylyltransferase: nadD.
* Nicotinamide D-ribonucleotide <=> Nicotinate D-ribonucleotide. Nicotinamide D-ribonucleotide + H2O <=> Nicotinate D-ribonucleotide + Ammonia (R02322, EC 3.5.1.42). Catalysed by nicotinamide-nucleotide amidase: HIV01_002660.
* Deoxyuridine <=> dUMP. ATP + Deoxyuridine <=> ADP + dUMP (R02099, EC 2.7.1.21). Catalysed by thymidine kinase: HIV01_013200.
* Deoxyuridine <=> dUMP. dUMP + H2O <=> Deoxyuridine + Orthophosphate (R02102, EC 3.1.3.5). Catalysed by 5'-nucleotidase: HIV01_003970; 5'/3'-nucleotidase: surE.
* (R)-S-Lactoylglutathione <=> Methylglyoxal. (R)-S-Lactoylglutathione <=> Glutathione + Methylglyoxal (R02530, EC 4.4.1.5). Catalysed by lactoylglutathione lyase: gloA (HIV01_009705).
* beta-D-Fructose 6-phosphate <=> alpha-D-Glucose 6-phosphate. alpha-D-Glucose 6-phosphate <=> beta-D-Fructose 6-phosphate (R02740, EC 5.3.1.9). Catalysed by glucose-6-phosphate isomerase: pgi.
* 2-Deoxy-D-ribose 5-phosphate <=> Deoxyribose. 2-Deoxy-D-ribose 5-phosphate + ADP <=> Deoxyribose + ATP (R02750, EC 2.7.1.15). Catalysed by ribokinase: HIV01_017680.
* 3-Oxoacyl-[acyl-carrier protein] <=> (3R)-3-Hydroxyacyl-[acyl-carrier protein]. (3R)-3-Hydroxyacyl-[acyl-carrier protein] + NADP+ <=> 3-Oxoacyl-[acyl-carrier protein] + NADPH + H+ (R02767, EC 1.1.1.100). Catalysed by 3-oxoacyl-[acyl-carrier protein] reductase: fabG, HIV01_004060, HIV01_004700, HIV01_010800, HIV01_015750.
* (3R)-3-Hydroxyacyl-[acyl-carrier protein] <=> trans-2,3-Dehydroacyl-[acyl-carrier protein]. (3R)-3-Hydroxyacyl-[acyl-carrier protein] <=> trans-2,3-Dehydroacyl-[acyl-carrier protein] + H2O (R10208, EC 4.2.1.59). Catalysed by 3-hydroxyacyl-[acyl-carrier protein] dehydratase / trans-2-decenoyl-[acyl-carrier protein] isomerase: fabA; 3-hydroxyacyl-[acyl-carrier-protein] dehydratase: fabZ.
* UDP-N-acetylmuramoyl-L-alanyl-gamma-D-glutamyl-L-lysine <=> UDPMurNAc(oyl-L-Ala-D-gamma-Glu-L-Lys-D-Ala-D-Ala). ATP + UDP-N-acetylmuramoyl-L-alanyl-gamma-D-glutamyl-L-lysine + D-Alanyl-D-alanine <=> ADP + Orthophosphate + UDPMurNAc(oyl-L-Ala-D-gamma-Glu-L-Lys-D-Ala-D-Ala) (R04573, EC 6.3.2.10). Catalysed by UDP-N-acetylmuramoyl-tripeptide--D-alanyl-D-alanine ligase: HIV01_009900.
* UDPMurNAc(oyl-L-Ala-D-gamma-Glu-L-Lys-D-Ala-D-Ala) <=> MurAc(oyl-L-Ala-D-gamma-Glu-L-Lys-D-Ala-D-Ala)-diphospho-undecaprenol. UDPMurNAc(oyl-L-Ala-D-gamma-Glu-L-Lys-D-Ala-D-Ala) + di-trans,poly-cis-Undecaprenyl phosphate <=> UMP + MurAc(oyl-L-Ala-D-gamma-Glu-L-Lys-D-Ala-D-Ala)-diphospho-undecaprenol (R05629, EC 2.7.8.13). Catalysed by phospho-N-acetylmuramoyl-pentapeptide-transferase: HIV01_009895.
* MurAc(oyl-L-Ala-D-gamma-Glu-L-Lys-D-Ala-D-Ala)-diphospho-undecaprenol <=> Undecaprenyl-diphospho-N-acetylmuramoyl-(N-acetylglucosamine)-L-alanyl-gamma-D-glutamyl-L-lysyl-D-alanyl-D-alanine. MurAc(oyl-L-Ala-D-gamma-Glu-L-Lys-D-Ala-D-Ala)-diphospho-undecaprenol + UDP-N-acetyl-alpha-D-glucosamine <=> Undecaprenyl-diphospho-N-acetylmuramoyl-(N-acetylglucosamine)-L-alanyl-gamma-D-glutamyl-L-lysyl-D-alanyl-D-alanine + UDP (R05662, EC 2.4.1.227). Catalysed by UDP-N-acetylglucosamine--N-acetylmuramyl-(pentapeptide) pyrophosphoryl-undecaprenol N-acetylglucosamine transferase: murG.
* XTP <=> Xanthosine 5'-phosphate. XTP + H2O <=> Xanthosine 5'-phosphate + Diphosphate (R02720, EC 3.6.1.66). Catalysed by XTP/dITP diphosphohydrolase: rdgB.
* Tropine <=> Tropinone. Tropine + NADP+ <=> Tropinone + NADPH + H+ (R02832, EC 1.1.1.206). Catalysed by tropinone reductase I: HIV01_012550.
* Pantetheine <=> Pantetheine 4'-phosphate. ATP + Pantetheine <=> ADP + Pantetheine 4'-phosphate (R02971, EC 2.7.1.33). Catalysed by type III pantothenate kinase: HIV01_010745.
* Leukotriene B4 <=> Leukotriene A4. Leukotriene A4 + H2O <=> Leukotriene B4 (R03057, EC 3.3.2.6). Catalysed by leukotriene-A4 hydrolase: HIV01_011810.
* UDP-N-acetylmuramoyl-L-alanine <=> UDP-N-acetylmuramate. ATP + UDP-N-acetylmuramate + L-Alanine <=> ADP + Orthophosphate + UDP-N-acetylmuramoyl-L-alanine (R03193, EC 6.3.2.8). Catalysed by UDP-N-acetylmuramate--alanine ligase: HIV01_009880.
* O-Acetyl-L-homoserine <=> L-Cystathionine. O-Acetyl-L-homoserine + L-Cysteine <=> L-Cystathionine + Acetate (R03217, EC 2.5.1.48). Catalysed by cystathionine gamma-synthase: HIV01_018000.
* 3-Carboxy-cis,cis-muconate <=> 3,4-Dihydroxybenzoate. 3,4-Dihydroxybenzoate + Oxygen <=> 3-Carboxy-cis,cis-muconate (R01631, EC 1.13.11.3). Catalysed by protocatechuate 3,4-dioxygenase, beta subunit: HIV01_012160.
* 3'-AMP <=> Adenosine. 3'-AMP + H2O <=> Adenosine + Orthophosphate (R01562, EC 3.1.3.6). Catalysed by 5'/3'-nucleotidase: surE.
* 3'-UMP <=> Uridine. 3'-UMP + H2O <=> Uridine + Orthophosphate (R01877, EC 3.1.3.6). Catalysed by 5'/3'-nucleotidase: surE.
* Carbamate <=> Carbamoyl phosphate. ATP + Carbamate <=> ADP + Carbamoyl phosphate (R01395, EC 6.3.5.5). Catalysed by carbamoyl-phosphate synthase large subunit: carB, HIV01_014455; carbamoyl-phosphate synthase small subunit: carA.
* L-Selenocysteine <=> L-Alanine + Hydrogen selenide. L-Selenocysteine + Reduced acceptor <=> Hydrogen selenide + L-Alanine + Acceptor (R03599, EC 4.4.1.16). Catalysed by cysteine desulfurase / selenocysteine lyase: HIV01_000415.
* Linoleate <=> Phosphatidylcholine. Phosphatidylcholine + H2O <=> 1-Acyl-sn-glycero-3-phosphocholine + Linoleate (R07064, EC 3.1.1.4). Catalysed by phospholipase A1/A2: HIV01_006245.
* Glutaminyl-tRNA <=> L-Glutamine. ATP + L-Glutamine + tRNA(Gln) <=> AMP + Diphosphate + Glutaminyl-tRNA (R03652, EC 6.1.1.18). Catalysed by glutaminyl-tRNA synthetase: HIV01_009140.
* Phylloquinone <=> Phylloquinol. Phylloquinone + NADH + H+ <=> Phylloquinol + NAD+ (R03816, EC 1.6.5.2). Catalysed by NAD(P)H dehydrogenase (quinone): wrbA.
* 3'-CMP <=> Cytidine. 3'-CMP + H2O <=> Cytidine + Orthophosphate (R02370, EC 3.1.3.6). Catalysed by 5'/3'-nucleotidase: surE.
* 2-Hydroxyglutarate <=> 2-Hydroxyglutaryl-CoA. Acetyl-CoA + 2-Hydroxyglutarate <=> Acetate + 2-Hydroxyglutaryl-CoA (R04000, EC 2.8.3.12). Catalysed by glutaconate CoA-transferase, subunit A: HIV01_016395; glutaconate CoA-transferase, subunit B: HIV01_016400.
* 3-Hydroxyisovaleryl-CoA <=> 3-Methylcrotonyl-CoA. 3-Hydroxyisovaleryl-CoA <=> 3-Methylcrotonyl-CoA + H2O (R04137, EC 4.2.1.17). Catalysed by 3-hydroxyacyl-CoA dehydrogenase / enoyl-CoA hydratase / 3-hydroxybutyryl-CoA epimerase: HIV01_002025.
* Globoside <=> alpha-D-Galactosyl-(1->4)-beta-D-galactosyl-(1->4)-beta-D-glucosyl-(1<->1)-ceramide. alpha-D-Galactosyl-(1->4)-beta-D-galactosyl-(1->4)-beta-D-glucosyl-(1<->1)-ceramide + N-Acetyl-D-galactosamine <=> Globoside + H2O (R04184, EC 3.2.1.52). Catalysed by hexosaminidase: HIV01_014295.
* (2S,3S)-3-Hydroxy-2-methylbutanoyl-CoA <=> 2-Methylacetoacetyl-CoA. (2S,3S)-3-Hydroxy-2-methylbutanoyl-CoA + NAD+ <=> 2-Methylacetoacetyl-CoA + NADH + H+ (R04203, EC 1.1.1.35). Catalysed by 3-hydroxyacyl-CoA dehydrogenase / enoyl-CoA hydratase / 3-hydroxybutyryl-CoA epimerase: HIV01_002025.
* (2S,3S)-3-Hydroxy-2-methylbutanoyl-CoA <=> 2-Methylbut-2-enoyl-CoA. (2S,3S)-3-Hydroxy-2-methylbutanoyl-CoA <=> 2-Methylbut-2-enoyl-CoA + H2O (R04204, EC 4.2.1.17). Catalysed by 3-hydroxyacyl-CoA dehydrogenase / enoyl-CoA hydratase / 3-hydroxybutyryl-CoA epimerase: HIV01_002025.
* N-Acetyl-D-galactosaminyl-(N-acetylneuraminyl)-D-galactosyl-D-glucosylceramide <=> GM3. N-Acetyl-D-galactosaminyl-(N-acetylneuraminyl)-D-galactosyl-D-glucosylceramide + H2O <=> GM3 + N-Acetyl-D-galactosamine (R04586, EC 3.2.1.52). Catalysed by hexosaminidase: HIV01_014295.
* Se-Methyl-L-selenocysteine <=> Methaneselenol. Se-Methyl-L-selenocysteine + H2O <=> Pyruvate + Ammonia + Methaneselenol (R09366, EC 4.4.1.1). Catalysed by cystathionine gamma-lyase: HIV01_010390.
* L-Selenocysteine <=> L-Selenocystathionine. O-Phosphorylhomoserine + L-Selenocysteine <=> L-Selenocystathionine + Orthophosphate (R04944, EC 2.5.1.48). Catalysed by cystathionine gamma-synthase: HIV01_018000.
* Selenohomocysteine <=> L-Selenomethionine. Selenohomocysteine + 5-Methyltetrahydropteroyltri-L-glutamate <=> L-Selenomethionine + Tetrahydropteroyltri-L-glutamate (R09365, EC 2.1.1.13, 2.1.1.14). Catalysed by 5-methyltetrahydrofolate--homocysteine methyltransferase: metH, HIV01_003945; 5-methyltetrahydropteroyltriglutamate--homocysteine methyltransferase: metE.
* L-Selenomethionine <=> Methaneselenol. L-Selenomethionine + H2O <=> Methaneselenol + Ammonia + 2-Oxobutanoate (R04770, EC 4.4.1.1). Catalysed by cystathionine gamma-lyase: HIV01_010390.
* L-Selenomethionine <=> Selenomethionyl-tRNA(Met). ATP + L-Selenomethionine + tRNA(Met) <=> AMP + Diphosphate + Selenomethionyl-tRNA(Met) (R04773, EC 6.1.1.10). Catalysed by methionyl-tRNA synthetase: metG (HIV01_002970).
* L-Selenocysteine <=> L-Selenocystathionine. O-Succinyl-L-homoserine + L-Selenocysteine <=> L-Selenocystathionine + Succinate (R04946, EC 2.5.1.48). Catalysed by cystathionine gamma-synthase: HIV01_018000.
* GA2 <=> Lactosylceramide. GA2 + H2O <=> Lactosylceramide + N-Acetyl-D-galactosamine (R03492, EC 3.2.1.52). Catalysed by hexosaminidase: HIV01_014295.
* Guanosine 3'-phosphate <=> Guanosine. Guanosine 3'-phosphate + H2O <=> Guanosine + Orthophosphate (R02148, EC 3.1.3.6). Catalysed by 5'/3'-nucleotidase: surE.
* trans-3-Chloroallyl aldehyde <=> trans-3-Chloro-2-propene-1-ol. trans-3-Chloro-2-propene-1-ol + NAD+ <=> trans-3-Chloroallyl aldehyde + NADH + H+ (R05233, EC 1.1.1.1). Catalysed by S-(hydroxymethyl)glutathione dehydrogenase / alcohol dehydrogenase: HIV01_015555; alcohol dehydrogenase, propanol-preferring: adhP.
* cis-3-Chloroallyl aldehyde <=> cis-3-Chloro-2-propene-1-ol. cis-3-Chloro-2-propene-1-ol + NAD+ <=> cis-3-Chloroallyl aldehyde + NADH + H+ (R05234, EC 1.1.1.1). Catalysed by S-(hydroxymethyl)glutathione dehydrogenase / alcohol dehydrogenase: HIV01_015555; alcohol dehydrogenase, propanol-preferring: adhP.
* L-Allothreonine <=> Glycine. L-Allothreonine <=> Glycine + Acetaldehyde (R06171, EC 4.1.2.48). Catalysed by threonine aldolase: ltaE.
* 1-(1-Alkenyl)-sn-glycero-3-phosphoethanolamine <=> O-1-Alk-1-enyl-2-acyl-sn-glycero-3-phosphoethanolamine. O-1-Alk-1-enyl-2-acyl-sn-glycero-3-phosphoethanolamine + H2O <=> 1-(1-Alkenyl)-sn-glycero-3-phosphoethanolamine + Carboxylate (R07379, EC 3.1.1.4). Catalysed by phospholipase A1/A2: HIV01_006245.
* Linamarin <=> Acetone cyanohydrin. Linamarin + H2O <=> Acetone cyanohydrin + beta-D-Glucose (R10040, EC 3.2.1.21). Catalysed by beta-glucosidase: HIV01_011050, HIV01_011150, HIV01_014365; beta-glucosidase: HIV01_003735.
* (S)-2-Aminobutanoate <=> 2-Oxobutanoate. (S)-2-Aminobutanoate + 2-Oxoglutarate <=> 2-Oxobutanoate + L-Glutamate (R10991, EC 2.6.1.42). Catalysed by branched-chain amino acid aminotransferase: HIV01_016850, HIV01_017585.
* (S)-2-Aminobutanoate <=> gamma-L-Glutamyl-L-2-aminobutyrate. ATP + L-Glutamate + (S)-2-Aminobutanoate <=> ADP + Orthophosphate + gamma-L-Glutamyl-L-2-aminobutyrate (R10993, EC 6.3.2.2). Catalysed by glutamate---cysteine ligase: HIV01_015535.
* gamma-L-Glutamyl-L-2-aminobutyrate <=> Ophthalmate. ATP + gamma-L-Glutamyl-L-2-aminobutyrate + Glycine <=> ADP + Orthophosphate + Ophthalmate (R10994, EC 6.3.2.3). Catalysed by glutathione synthase: gshB.
* H. pylori KDO2-lipid IVA <=> Stearoyl-KDO2-lipid IVA. Octadecanoyl-[acyl-carrier protein] + H. pylori KDO2-lipid IVA <=> Stearoyl-KDO2-lipid IVA + Acyl-carrier protein (R12193, EC 2.3.1.-). Catalysed by Kdo2-lipid IVA lauroyltransferase/acyltransferase: HIV01_012415, lpxL.
* UDP-N-acetylmuramoyl-L-alanine <=> UDP-N-acetyl-alpha-D-muramoyl-L-alanyl-L-glutamate. ATP + UDP-N-acetylmuramoyl-L-alanine + L-Glutamate <=> ADP + Orthophosphate + UDP-N-acetyl-alpha-D-muramoyl-L-alanyl-L-glutamate (R12272, EC 6.3.2.53). Catalysed by UDP-N-acetylmuramoyl-L-alanine---L-glutamate ligase: HIV01_000510.
* UDP-N-acetyl-alpha-D-muramoyl-L-alanyl-L-glutamate <=> UDP-N-acetylmuramoyl-L-alanyl-D-glutamate. ATP + UDP-N-acetyl-alpha-D-muramoyl-L-alanyl-L-glutamate + H2O <=> AMP + Diphosphate + UDP-N-acetylmuramoyl-L-alanyl-D-glutamate (R12271, EC 5.1.1.23). Catalysed by UDP-N-acetyl-alpha-D-muramoyl-L-alanyl-L-glutamate epimerase: HIV01_000505.
* Daidzin <=> Daidzein. Daidzin + H2O <=> Daidzein + beta-D-Glucose (R13051, EC 3.2.1.21). Catalysed by beta-glucosidase: HIV01_011050, HIV01_011150, HIV01_014365; beta-glucosidase: HIV01_003735.
* Acyl-[acyl-carrier protein] + Malonyl-[acyl-carrier protein] <=> 3-Oxoacyl-[acyl-carrier protein] + CO2 + Acyl-carrier protein (R02768, EC 2.3.1.179, 2.3.1.41). Catalysed by 3-oxoacyl-[acyl-carrier-protein] synthase I: fabB, HIV01_012800; 3-oxoacyl-[acyl-carrier-protein] synthase II: fabF.

Other genes on the map:
* ccoN (HIV01_010870): cytochrome-c oxidase, cbb3-type subunit I [K00404; EC 7.1.1.9]
* ccoO (HIV01_010875): cytochrome c oxidase cbb3-type subunit II [K00405]
* ccoP (HIV01_010885): cytochrome c oxidase cbb3-type subunit III [K00406]
* petA (HIV01_000730): ubiquinol-cytochrome c reductase iron-sulfur subunit [K00411; EC 7.1.1.8]
* HIV01_013175: fatty acid desaturase [K00507; EC 1.14.19.1]
* atpB (HIV01_016075): F-type H+-transporting ATPase subunit a [K02108]
* atpE (HIV01_016080): F-type H+-transporting ATPase subunit c [K02110]
* HIV01_016095: F0F1 ATP synthase subunit alpha [K02111; EC 7.1.2.2, 7.2.2.1]
* atpD (HIV01_016105): F0F1 ATP synthase subunit beta [K02112; EC 7.1.2.2, 7.2.2.1]
* atpG (HIV01_016100): F-type H+-transporting ATPase subunit gamma [K02115]
* ctaD (HIV01_015200): cytochrome c oxidase subunit I [K02274; EC 7.1.1.9]
* coxB (HIV01_015195): cytochrome c oxidase subunit II [K02275; EC 7.1.1.9]
* HIV01_015210: cytochrome c oxidase subunit 3 [K02276; EC 7.1.1.9]
* HIV01_009910: penicillin-binding protein 2 [K03587; EC 3.4.16.4]
* mtgA (HIV01_017940): monofunctional biosynthetic peptidoglycan transglycosylase [K03814; EC 2.4.99.28]
* HIV01_012620: NAD(P)\/FAD-dependent oxidoreductase [K03885; EC 1.6.5.9]
* mrcB (HIV01_009400): penicillin-binding protein 1B [K05365; EC 2.4.99.28, 3.4.16.4]
* HIV01_017230: penicillin-binding protein 1A [K05366; EC 2.4.99.28, 3.4.16.4]
* pbpC (HIV01_003800): penicillin-binding protein 1C [K05367; EC 2.4.99.28]
* HIV01_011750: D-alanyl-D-alanine carboxypeptidase [K07258; EC 3.4.16.4]
* HIV01_001470: D-alanyl-D-alanine carboxypeptidase family protein [K07260; EC 3.4.17.14]
* HIV01_012390: AGE family epimerase\/isomerase [K29027; EC 5.3.1.7]

Modules complete in this genome:
* Valine/isoleucine biosynthesis, pyruvate => valine / 2-oxobutanoate => isoleucine (M00019)
* Tryptophan biosynthesis, chorismate => tryptophan (M00023)
* Riboflavin biosynthesis, plants and bacteria, GTP => riboflavin/FMN/FAD (M00125)
* Tetrahydrofolate biosynthesis, GTP => THF (M00126)
* Ornithine biosynthesis, glutamate => ornithine (M00028)
* Methionine degradation (M00035)
* De novo purine biosynthesis, PRPP + glutamine => IMP (M00048)
* Adenine ribonucleotide biosynthesis, IMP => ADP,ATP (M00049)
* Guanine ribonucleotide biosynthesis, IMP => GDP,GTP (M00050)
* Pyrimidine ribonucleotide biosynthesis, UMP => UDP/UTP,CDP/CTP (M00052)
* Cytochrome c oxidase, cbb3-type (M00156)
* Polyamine biosynthesis, arginine => ornithine => putrescine (M00134)
* Deoxyribonucleotide biosynthesis, ADP/GDP/CDP/UDP => dATP/dGTP/dCTP/dUTP (M00053)
* beta-Oxidation, acyl-CoA synthesis (M00086)
* Glucuronate degradation, glucuronate => pyruvate + glyceraldehyde-3P (M00061)
* CMP-KDO biosynthesis, ribulose-5P => CMP-KDO (M00063)
* Cysteine biosynthesis, homocysteine + serine => cysteine (M00338)
* Histidine degradation, histidine => N-formiminoglutamate => glutamate (M00045)
* NADH:quinone oxidoreductase, prokaryotes (M00144)
* Succinate dehydrogenase, prokaryotes (M00149)
* Citrate cycle, first carbon oxidation, oxaloacetate => 2-oxoglutarate (M00010)
* Glyoxylate cycle (M00012)
* Glycolysis, core module involving three-carbon compounds (M00002)
* PRPP biosynthesis, ribose-5P => PRPP (M00005)
* Pentose phosphate pathway, oxidative phase, glucose-6P => ribulose-5P (M00006)
* Glycolysis (Embden-Meyerhof pathway), glucose => pyruvate (M00001)
* Glutathione biosynthesis, glutamate => glutathione (M00118)
* Pantothenate biosynthesis, valine/L-aspartate => pantothenate (M00119)
* Entner-Doudoroff pathway, glucose-6P => glyceraldehyde-3P + pyruvate (M00008)
* Lysine biosynthesis, succinyl-DAP pathway, aspartate => lysine (M00016)
* Threonine biosynthesis, aspartate => homoserine => threonine (M00018)
* Heme biosynthesis, plants and bacteria, glutamate => heme (M00121)
* Biotin biosynthesis, pimeloyl-ACP/CoA => biotin (M00123)
* Assimilatory sulfate reduction, sulfate => H2S (M00176)
* Cytochrome bc1 complex respiratory unit (M00151)
* Cytochrome c oxidase, prokaryotes (M00155)
* UDP-Glc biosynthesis, Glc => UDP-Glc (M00549)
* Isoleucine biosynthesis, threonine => 2-oxobutanoate => isoleucine (M00570)
* Pimeloyl-ACP biosynthesis, BioC-BioH pathway, malonyl-ACP => pimeloyl-ACP (M00572)
* F-type ATPase, prokaryotes and chloroplasts (M00157)
* Leucine biosynthesis, 2-oxoisovalerate => 2-oxoisocaproate (M00432)
* Fatty acid biosynthesis, initiation (M00082)
* Fatty acid biosynthesis, elongation (M00083)
* CAM (Crassulacean acid metabolism), dark (M00168)
* beta-Oxidation (M00087)
* Phosphatidylcholine (PC) biosynthesis, PE => PC (M00091)
* Phosphatidylethanolamine (PE) biosynthesis, PA => PS => PE (M00093)
* Siroheme biosynthesis, glutamyl-tRNA => siroheme (M00846)
* dTDP-L-Rha biosynthesis, Glc-1P => dTDP-L-Rha (M00793)
* Arginine biosynthesis, glutamate => acetylcitrulline => arginine (M00845)
* Lipoic acid biosynthesis, plants and bacteria, octanoyl-ACP => dihydrolipoyl-E2/H (M00881)
* Molybdenum cofactor biosynthesis, GTP => molybdenum cofactor (M00880)
* Pyrimidine deoxyribonucleotide biosynthesis, UDP => dTTP (M00938)
* Proline degradation, proline => glutamate (M00970)
* UDP-GlcNAc biosynthesis, prokaryotes, Fru-6P => UDP-GlcNAc (M00909)
* Adenine ribonucleotide degradation, AMP => Urate (M00958)
* UDP-MurNAc biosynthesis, Fru-6P => UDP-MurNAc (M00995)
* PreQ1 biosynthesis, GTP => 7-Aminomethyl-7-deazaguanine (M00988)
* UDP-GlcA/GalA biosynthesis, UDP-Glc => UDP-GlcA => UDP-GalA (M00999)
* UDP-MurNAc biosynthesis, anhMurNAc => UDP-MurNAc (M00996)
* Methylcitrate cycle (M00982)
* GDP-Man biosynthesis, Fru-6P => GDP-Man (M01000)
* GDP-6-deoxy-Tal biosynthesis, GDP-Man => GDP-6-deoxy-Tal (M01019)
